AGORA2 Bacillus cereus VD102: N-glycan degradation
Organism: Bacillus cereus VD102
5 reactions and 6 genes.

1. CMP-N-acetylneuraminate:alpha-N-acetylneuraminyl-2,3-beta-D-galactoside alpha-2,8-N-acetylneuraminyltransferase
   CMP-N-acetyl-beta-neuraminate(2-) + alpha-N-acetylneuraminosyl-(2->3)-beta-D-galactosyl-(1->4)-beta-D-glucosylceramide(1-) <-> CMP + GD3 + H+  (cytosol)
   Genes: IIK_RS03875 or IIK_RS26260

2. CMP-N-acetylneuraminate:alpha-N-acetylneuraminyl-2,3-beta-D-galactoside alpha-2,8-N-acetylneuraminyltransferase
   alpha-N-Acetylneuraminyl-2,3-beta-D-galactosyl-R + CMP-N-acetyl-beta-neuraminate(2-) <-> alpha-N-Acetylneuraminyl-2,8-alpha-N-acetylneuraminyl-2,3-beta-D- galactosyl-R + CMP + H+  (cytosol)
   Genes: IIK_RS26260 or IIK_RS03875

3. Acylneuraminyl hydrolase
   N-acetylneuraminate + GT1b <-> GQ1 + H2O  (cytosol)
   Genes: IIK_RS19345 or IIK_RS28455

4. Acylneuraminyl hydrolase
   N-acetylneuraminate + D-galactosyl-N-acylsphingosine + H+ <-> N-Acetylneuraminyl-Galactosylceramide + H2O  (cytosol)
   Genes: IIK_RS19345 or IIK_RS28455

5. D-Galactosyl-N-acetyl-D-galactosaminyl-(N-acetylneuraminyl)-D- galactosyl-D-glucosylceramide galactohydrolase
   ganglioside GM1 + H2O <-> N-Acetyl-D-galactosaminyl-1,4-beta-N-acetylneuraminyl-2,3-alpha-D- galactosyl-1,4-beta-D-glucosylceramide + D-Galactose  (cytosol)
   Genes: IIK_RS22920 or IIK_RS22975